One subsystem of Helicobacter pylori 26695 (Bhagyasri20/ScRNA_seq), a genome-scale metabolic model of Helicobacter pylori 26695: 4 reactions and 2 genes.
The model file names no subsystems; reactions are grouped by the subsystem or pathway that their identifiers have in BiGG, VMH, KEGG or MetaCyc, so a group may be only a fragment of its pathway.

1. GTP 7, 8-8, 9-Dihydrolase, EC 3.5.4.16
   GTP + H2O => Formamidopyrimidine nucleoside triphosphate  (cytosol)
   Genes: 85962.8.peg.964
   KEGG R00428; MetaNetX MNXR189537

2. 2-Amino-4-Hydroxy-6- (Erythro-1, 2, 3-Trihydroxypropyl) Dihydropteridine Triphosphate 7, 8-8, 9-Dihydrolase, EC 3.5.4.16
   7,8-dihydroneopterin 3-triphosphate(4-) + H2O => 2,5-Diamino-6-(5-triphosphoryl-3,4-trihydroxy-2-oxopentyl)- amino-4-oxopyrimidine  (cytosol)
   Genes: 85962.8.peg.964
   KEGG R04639; MetaNetX MNXR195612

3. GTP 7, 8-8, 9-Dihydrolase, EC 3.5.4.16
   2,5-Diaminopyrimidine nucleoside triphosphate => 2,5-Diamino-6-(5-triphosphoryl-3,4-trihydroxy-2-oxopentyl)- amino-4-oxopyrimidine  (cytosol)
   Genes: 85962.8.peg.964
   KEGG R05048; MetaNetX MNXR189060

4. NADPH:6, 7-Dihydropteridine Oxidoreductase Ec:1.5.1.34
   6,7-dihydrobiopterin + H+ + NADPH => NADP+ + 5,6,7,8-tetrahydrobiopterin  (cytosol)
   Genes: 85962.8.peg.673
   Rhea 32247, 32248; KEGG R01794; MetaNetX MNXR152294

Genes: 85962.8.peg.964, 85962.8.peg.673

Subsystem: TETRAHYDROBIOPTERIN METABOLISM